A KEGG organism pathway
Organism: Ruminococcus sp. FMB-CY1 (Prokaryotes > Bacteria > Clostridia > Ruminococcus)
Genes are placed on KEGG's reference pathway by orthology. The organism may not use every step.
Only part of this genome's gene assignments is listed here. (part 1 of 3)

## Reaction sequence 1 (genes listed for only part of it)
Step 1: Acetyl-[acyl-carrier protein] + Malonyl-[acyl-carrier protein] <=> Acetoacetyl-[acp]. Acetyl-[acyl-carrier protein] + Malonyl-[acyl-carrier protein] <=> Acetoacetyl-[acp] + CO2 + Acyl-carrier protein (R04355, EC 2.3.1.179). Catalysed by 3-oxoacyl-[acyl-carrier-protein] synthase II: fabF (LCN94_05325), fabF (LCN94_10625).
Step 2: Acetoacetyl-[acp] <=> (3R)-3-Hydroxybutanoyl-[acyl-carrier protein]. (3R)-3-Hydroxybutanoyl-[acyl-carrier protein] + NADP+ <=> Acetoacetyl-[acp] + NADPH + H+ (R04533, EC 1.1.1.100). Catalysed by 3-oxoacyl-[acyl-carrier protein] reductase: fabG (LCN94_10630).
Step 3: (3R)-3-Hydroxybutanoyl-[acyl-carrier protein] <=> But-2-enoyl-[acyl-carrier protein]. Reaction R04428.
Step 4: But-2-enoyl-[acyl-carrier protein] <=> Butyryl-[acp]. Butyryl-[acp] + NAD+ <=> But-2-enoyl-[acyl-carrier protein] + NADH + H+ (R04429, EC 1.3.1.9). Catalysed by enoyl-[acyl-carrier protein] reductase II: fabK (LCN94_10640).
Step 5: Butyryl-[acp] + Malonyl-[acyl-carrier protein] <=> 3-Oxohexanoyl-[acp]. Butyryl-[acp] + Malonyl-[acyl-carrier protein] <=> 3-Oxohexanoyl-[acp] + CO2 + Acyl-carrier protein (R04952, EC 2.3.1.179). Catalysed by 3-oxoacyl-[acyl-carrier-protein] synthase II: fabF.
Step 6: 3-Oxohexanoyl-[acp] <=> (3R)-3-Hydroxyhexanoyl-[acyl-carrier protein]. (3R)-3-Hydroxyhexanoyl-[acyl-carrier protein] + NADP+ <=> 3-Oxohexanoyl-[acp] + NADPH + H+ (R04953, EC 1.1.1.100). Catalysed by 3-oxoacyl-[acyl-carrier protein] reductase: fabG.
Step 7: (3R)-3-Hydroxyhexanoyl-[acyl-carrier protein] <=> trans-Hex-2-enoyl-[acp]. Reaction R04954.
Step 8: trans-Hex-2-enoyl-[acp] <=> Hexanoyl-[acp]. Hexanoyl-[acp] + NAD+ <=> trans-Hex-2-enoyl-[acp] + NADH + H+ (R04955, EC 1.3.1.9). Catalysed by enoyl-[acyl-carrier protein] reductase II: fabK.
Step 9: Hexanoyl-[acp] + Malonyl-[acyl-carrier protein] <=> 3-Oxooctanoyl-[acp]. Hexanoyl-[acp] + Malonyl-[acyl-carrier protein] <=> 3-Oxooctanoyl-[acp] + CO2 + Acyl-carrier protein (R04957, EC 2.3.1.179). Catalysed by 3-oxoacyl-[acyl-carrier-protein] synthase II: fabF.
Step 10: 3-Oxooctanoyl-[acp] <=> (3R)-3-Hydroxyoctanoyl-[acyl-carrier protein]. (3R)-3-Hydroxyoctanoyl-[acyl-carrier protein] + NADP+ <=> 3-Oxooctanoyl-[acp] + NADPH + H+ (R04536, EC 1.1.1.100). Catalysed by 3-oxoacyl-[acyl-carrier protein] reductase: fabG.
Step 11: (3R)-3-Hydroxyoctanoyl-[acyl-carrier protein] <=> trans-Oct-2-enoyl-[acp]. Reaction R04537.
Step 12: trans-Oct-2-enoyl-[acp] <=> Octanoyl-[acp]. Octanoyl-[acp] + NAD+ <=> trans-Oct-2-enoyl-[acp] + NADH + H+ (R04958, EC 1.3.1.9). Catalysed by enoyl-[acyl-carrier protein] reductase II: fabK.
Step 13: Octanoyl-[acp] + Malonyl-[acyl-carrier protein] <=> 3-Oxodecanoyl-[acp]. Octanoyl-[acp] + Malonyl-[acyl-carrier protein] <=> 3-Oxodecanoyl-[acp] + CO2 + Acyl-carrier protein (R04960, EC 2.3.1.179). Catalysed by 3-oxoacyl-[acyl-carrier-protein] synthase II: fabF.
Step 14: 3-Oxodecanoyl-[acp] <=> (3R)-3-Hydroxydecanoyl-[acyl-carrier protein]. (3R)-3-Hydroxydecanoyl-[acyl-carrier protein] + NADP+ <=> 3-Oxodecanoyl-[acp] + NADPH (R04534, EC 1.1.1.100). Catalysed by 3-oxoacyl-[acyl-carrier protein] reductase: fabG.
Step 15: (3R)-3-Hydroxydecanoyl-[acyl-carrier protein] <=> trans-Dec-2-enoyl-[acp]. Reaction R04535.
Step 16: trans-Dec-2-enoyl-[acp] <=> Decanoyl-[acp]. Decanoyl-[acp] + NAD+ <=> trans-Dec-2-enoyl-[acp] + NADH + H+ (R04961, EC 1.3.1.9). Catalysed by enoyl-[acyl-carrier protein] reductase II: fabK.
Step 17: Decanoyl-[acp] + Malonyl-[acyl-carrier protein] <=> 3-Oxododecanoyl-[acp]. Decanoyl-[acp] + Malonyl-[acyl-carrier protein] <=> 3-Oxododecanoyl-[acp] + CO2 + Acyl-carrier protein (R04963, EC 2.3.1.179). Catalysed by 3-oxoacyl-[acyl-carrier-protein] synthase II: fabF.
Step 18: 3-Oxododecanoyl-[acp] <=> (3R)-3-Hydroxydodecanoyl-[acyl-carrier protein]. (3R)-3-Hydroxydodecanoyl-[acyl-carrier protein] + NADP+ <=> 3-Oxododecanoyl-[acp] + NADPH + H+ (R04964, EC 1.1.1.100). Catalysed by 3-oxoacyl-[acyl-carrier protein] reductase: fabG.
Step 19: (3R)-3-Hydroxydodecanoyl-[acyl-carrier protein] <=> trans-Dodec-2-enoyl-[acp]. Reaction R04965.
Step 20: trans-Dodec-2-enoyl-[acp] <=> Dodecanoyl-[acyl-carrier protein]. Dodecanoyl-[acyl-carrier protein] + NAD+ <=> trans-Dodec-2-enoyl-[acp] + NADH + H+ (R04724, EC 1.3.1.9). Catalysed by enoyl-[acyl-carrier protein] reductase II: fabK.
Step 21: Dodecanoyl-[acyl-carrier protein] + Malonyl-[acyl-carrier protein] <=> 3-Oxotetradecanoyl-[acp]. Dodecanoyl-[acyl-carrier protein] + Malonyl-[acyl-carrier protein] <=> 3-Oxotetradecanoyl-[acp] + CO2 + Acyl-carrier protein (R04726, EC 2.3.1.179). Catalysed by 3-oxoacyl-[acyl-carrier-protein] synthase II: fabF.
Step 22: 3-Oxotetradecanoyl-[acp] <=> (3R)-3-Hydroxytetradecanoyl-[acyl-carrier protein]. (3R)-3-Hydroxytetradecanoyl-[acyl-carrier protein] + NADP+ <=> 3-Oxotetradecanoyl-[acp] + NADPH + H+ (R04566, EC 1.1.1.100). Catalysed by 3-oxoacyl-[acyl-carrier protein] reductase: fabG.
Step 23: (3R)-3-Hydroxytetradecanoyl-[acyl-carrier protein] <=> trans-Tetradec-2-enoyl-[acp]. Reaction R04568.
Step 24: trans-Tetradec-2-enoyl-[acp] <=> Tetradecanoyl-[acp]. Tetradecanoyl-[acp] + NAD+ <=> trans-Tetradec-2-enoyl-[acp] + NADH + H+ (R04966, EC 1.3.1.9). Catalysed by enoyl-[acyl-carrier protein] reductase II: fabK.
Step 25: Tetradecanoyl-[acp] + Malonyl-[acyl-carrier protein] <=> 3-Oxohexadecanoyl-[acp]. Tetradecanoyl-[acp] + Malonyl-[acyl-carrier protein] <=> 3-Oxohexadecanoyl-[acp] + CO2 + Acyl-carrier protein (R04968, EC 2.3.1.179). Catalysed by 3-oxoacyl-[acyl-carrier-protein] synthase II: fabF.
Step 26: 3-Oxohexadecanoyl-[acp] <=> (3R)-3-Hydroxypalmitoyl-[acyl-carrier protein]. (3R)-3-Hydroxypalmitoyl-[acyl-carrier protein] + NADP+ <=> 3-Oxohexadecanoyl-[acp] + NADPH + H+ (R04543, EC 1.1.1.100). Catalysed by 3-oxoacyl-[acyl-carrier protein] reductase: fabG.
Step 27: (3R)-3-Hydroxypalmitoyl-[acyl-carrier protein] <=> trans-Hexadec-2-enoyl-[acp]. Reaction R04544.
Step 28: trans-Hexadec-2-enoyl-[acp] <=> Hexadecanoyl-[acp]. Hexadecanoyl-[acp] + NAD+ <=> trans-Hexadec-2-enoyl-[acp] + NADH + H+ (R04969, EC 1.3.1.9). Catalysed by enoyl-[acyl-carrier protein] reductase II: fabK.

## Reaction sequence 2
Step 1: Pyruvate <=> (S)-2-Acetolactate. (S)-2-Acetolactate + CO2 <=> 2 Pyruvate (R00226, EC 2.2.1.6). Catalysed by acetolactate synthase I/II/III large subunit: ilvB (LCN94_00510), ilvB (LCN94_02475); acetolactate synthase I/III small subunit: ilvN (LCN94_02480).
Step 2: (S)-2-Acetolactate <=> 3-Hydroxy-3-methyl-2-oxobutanoic acid (R05071, EC 1.1.1.86). Catalysed by ketol-acid reductoisomerase: ilvC (LCN94_02485).
Step 3: 3-Hydroxy-3-methyl-2-oxobutanoic acid => (R)-2,3-Dihydroxy-3-methylbutanoate. (R)-2,3-Dihydroxy-3-methylbutanoate + NADP+ <=> 3-Hydroxy-3-methyl-2-oxobutanoic acid + NADPH + H+ (R04440, EC 1.1.1.86). Catalysed by ketol-acid reductoisomerase: ilvC.
- Alternative to steps 2-3: (S)-2-Acetolactate => (R)-2,3-Dihydroxy-3-methylbutanoate. (R)-2,3-Dihydroxy-3-methylbutanoate + NADP+ <=> (S)-2-Acetolactate + NADPH + H+ (R04439, EC 1.1.1.86). Catalysed by ketol-acid reductoisomerase: ilvC.
Step 4: (R)-2,3-Dihydroxy-3-methylbutanoate <=> 3-Methyl-2-oxobutanoic acid. (R)-2,3-Dihydroxy-3-methylbutanoate <=> 3-Methyl-2-oxobutanoic acid + H2O (R04441, EC 4.2.1.9). Catalysed by dihydroxy-acid dehydratase: ilvD (LCN94_09055).
Step 5: 3-Methyl-2-oxobutanoic acid <=> L-Valine. L-Valine + 2-Oxoglutarate <=> 3-Methyl-2-oxobutanoic acid + L-Glutamate (R01214, EC 2.6.1.42). Catalysed by branched-chain amino acid aminotransferase: LCN94_03070.
Step 6: New starting compound: 2-Oxobutanoate <=> (S)-2-Aceto-2-hydroxybutanoate. Pyruvate + 2-Oxobutanoate <=> (S)-2-Aceto-2-hydroxybutanoate + CO2 (R08648, EC 2.2.1.6). Catalysed by acetolactate synthase I/II/III large subunit: ilvB; acetolactate synthase I/III small subunit: ilvN.
Step 7: (S)-2-Aceto-2-hydroxybutanoate <=> (R)-3-Hydroxy-3-methyl-2-oxopentanoate (R05069, EC 1.1.1.86). Catalysed by ketol-acid reductoisomerase: ilvC.
Step 8: (R)-3-Hydroxy-3-methyl-2-oxopentanoate => (R)-2,3-Dihydroxy-3-methylpentanoate. (R)-2,3-Dihydroxy-3-methylpentanoate + NADP+ <=> (R)-3-Hydroxy-3-methyl-2-oxopentanoate + NADPH + H+ (R05068, EC 1.1.1.86). Catalysed by ketol-acid reductoisomerase: ilvC.
Step 9: (R)-2,3-Dihydroxy-3-methylpentanoate <=> (S)-3-Methyl-2-oxopentanoic acid. (R)-2,3-Dihydroxy-3-methylpentanoate <=> (S)-3-Methyl-2-oxopentanoic acid + H2O (R05070, EC 4.2.1.9). Catalysed by dihydroxy-acid dehydratase: ilvD.
Step 10: (S)-3-Methyl-2-oxopentanoic acid <=> L-Isoleucine. L-Isoleucine + 2-Oxoglutarate <=> (S)-3-Methyl-2-oxopentanoic acid + L-Glutamate (R02199, EC 2.6.1.42). Catalysed by branched-chain amino acid aminotransferase: LCN94_03070.

## Reaction sequence 3 (genes listed for only part of it)
Step 1: 5-Phospho-alpha-D-ribose 1-diphosphate <=> 1-(5-Phospho-D-ribosyl)-ATP. 1-(5-Phospho-D-ribosyl)-ATP + Diphosphate <=> ATP + 5-Phospho-alpha-D-ribose 1-diphosphate (R01071, EC 2.4.2.17). Catalysed by ATP phosphoribosyltransferase: hisG (LCN94_06160); ATP phosphoribosyltransferase regulatory subunit: hisZ (LCN94_06165).
Step 2: 1-(5-Phospho-D-ribosyl)-ATP <=> Phosphoribosyl-AMP. 1-(5-Phospho-D-ribosyl)-ATP + H2O <=> Phosphoribosyl-AMP + Diphosphate (R04035, EC 3.6.1.31). Catalysed by phosphoribosyl-ATP pyrophosphohydrolase: hisE (LCN94_06135).
Step 3: Phosphoribosyl-AMP <=> 5-(5-Phospho-D-ribosylaminoformimino)-1-(5-phosphoribosyl)-imidazole-4-carboxamide. Phosphoribosyl-AMP + H2O <=> 5-(5-Phospho-D-ribosylaminoformimino)-1-(5-phosphoribosyl)-imidazole-4-carboxamide (R04037, EC 3.5.4.19). Catalysed by phosphoribosyl-AMP cyclohydrolase: hisI (LCN94_06140).
Step 4: 5-(5-Phospho-D-ribosylaminoformimino)-1-(5-phosphoribosyl)-imidazole-4-carboxamide <=> N-(5'-Phospho-D-1'-ribulosylformimino)-5-amino-1-(5''-phospho-D-ribosyl)-4-imidazolecarboxamide (R04640, EC 5.3.1.16). Catalysed by phosphoribosylformimino-5-aminoimidazole carboxamide ribotide isomerase: hisA (LCN94_06145).
Step 5: N-(5'-Phospho-D-1'-ribulosylformimino)-5-amino-1-(5''-phospho-D-ribosyl)-4-imidazolecarboxamide <=> D-erythro-1-(Imidazol-4-yl)glycerol 3-phosphate. N-(5'-Phospho-D-1'-ribulosylformimino)-5-amino-1-(5''-phospho-D-ribosyl)-4-imidazolecarboxamide + L-Glutamine <=> D-erythro-1-(Imidazol-4-yl)glycerol 3-phosphate + 1-(5'-Phosphoribosyl)-5-amino-4-imidazolecarboxamide + L-Glutamate (R04558, EC 4.3.2.10). Catalysed by imidazole glycerol-phosphate synthase subunit HisF: hisF (LCN94_04365); imidazole glycerol-phosphate synthase subunit HisH: hisH (LCN94_04370).
Step 6: D-erythro-1-(Imidazol-4-yl)glycerol 3-phosphate <=> 3-(Imidazol-4-yl)-2-oxopropyl phosphate. D-erythro-1-(Imidazol-4-yl)glycerol 3-phosphate <=> 3-(Imidazol-4-yl)-2-oxopropyl phosphate + H2O (R03457, EC 4.2.1.19). Catalysed by imidazoleglycerol-phosphate dehydratase: hisB (LCN94_06150).
Step 7: 3-(Imidazol-4-yl)-2-oxopropyl phosphate <=> L-Histidinol phosphate. L-Histidinol phosphate + 2-Oxoglutarate <=> 3-(Imidazol-4-yl)-2-oxopropyl phosphate + L-Glutamate (R03243, EC 2.6.1.9). Catalysed by histidinol-phosphate aminotransferase: hisC (LCN94_02030).
Step 8: L-Histidinol phosphate <=> L-Histidinol. Reaction R03013.
Step 9: L-Histidinol <=> L-Histidinal. L-Histidinol + NAD+ <=> L-Histidinal + NADH + H+ (R03012, EC 1.1.1.23). Catalysed by histidinol dehydrogenase: hisD (LCN94_06155).
Step 10: L-Histidinal <=> L-Histidine. L-Histidinal + H2O + NAD+ <=> L-Histidine + NADH + H+ (R01163, EC 1.1.1.23). Catalysed by histidinol dehydrogenase: hisD.

## Reaction sequence 4 (genes listed for only part of it)
Step 1: alpha-D-Glucose <=> alpha-D-Glucose 6-phosphate. Reaction R01786 or R02189 or R09085.
Step 2: alpha-D-Glucose 6-phosphate <=> D-Fructose 6-phosphate (R13199, EC 5.3.1.9). Catalysed by glucose-6-phosphate isomerase: LCN94_06230.
Step 3: D-Fructose 6-phosphate <=> D-Fructose 1,6-bisphosphate. ATP + D-Fructose 6-phosphate <=> ADP + D-Fructose 1,6-bisphosphate (R00756, EC 2.7.1.11). Catalysed by 6-phosphofructokinase 1: pfkA (LCN94_03805).
Step 4: D-Fructose 1,6-bisphosphate <=> Glycerone phosphate + D-Glyceraldehyde 3-phosphate (R01068, EC 4.1.2.13). Catalysed by fructose-bisphosphate aldolase, class II: fba (LCN94_01190).
Step 5: Glycerone phosphate <=> D-Glyceraldehyde 3-phosphate. D-Glyceraldehyde 3-phosphate <=> Glycerone phosphate (R01015, EC 5.3.1.1). Catalysed by triosephosphate isomerase (TIM): tpiA (LCN94_02100).
Step 6: D-Glyceraldehyde 3-phosphate <=> 3-Phospho-D-glyceroyl phosphate. D-Glyceraldehyde 3-phosphate + Orthophosphate + NAD+ <=> 3-Phospho-D-glyceroyl phosphate + NADH + H+ (R01061, EC 1.2.1.12). Catalysed by glyceraldehyde 3-phosphate dehydrogenase (phosphorylating): gap (LCN94_02205).
Step 7: 3-Phospho-D-glyceroyl phosphate <=> 3-Phospho-D-glycerate. Reaction R01512.
Step 8: 3-Phospho-D-glycerate <=> 2-Phospho-D-glycerate. 2-Phospho-D-glycerate <=> 3-Phospho-D-glycerate (R01518, EC 5.4.2.12). Catalysed by 2,3-bisphosphoglycerate-independent phosphoglycerate mutase: gpmI (LCN94_02105).
Step 9: 2-Phospho-D-glycerate <=> Phosphoenolpyruvate. 2-Phospho-D-glycerate <=> Phosphoenolpyruvate + H2O (R00658, EC 4.2.1.11). Catalysed by enolase 1/2/3: eno (LCN94_03055), eno (LCN94_07715).
Step 10: Phosphoenolpyruvate <=> Pyruvate. ATP + Pyruvate <=> ADP + Phosphoenolpyruvate (R00200, EC 2.7.1.40). Catalysed by pyruvate kinase: pyk (LCN94_08980).

## Reaction sequence 5 (genes listed for only part of it)
Step 1: Oxaloacetate <=> Phosphoenolpyruvate. ATP + Oxaloacetate <=> ADP + Phosphoenolpyruvate + CO2 (R00341, EC 4.1.1.49). Catalysed by phosphoenolpyruvate carboxykinase (ATP): pckA (LCN94_07075).
Step 2: Phosphoenolpyruvate <=> 2-Phospho-D-glycerate. Reaction R00658 (eno), as in step 9 of reaction sequence 4.
Step 3: 2-Phospho-D-glycerate <=> 3-Phospho-D-glycerate. Reaction R01518 (gpmI), as in step 8 of reaction sequence 4.
Step 4: 3-Phospho-D-glycerate <=> 3-Phospho-D-glyceroyl phosphate. Reaction R01512.
Step 5: 3-Phospho-D-glyceroyl phosphate <=> D-Glyceraldehyde 3-phosphate. Reaction R01061 (gap), as in step 6 of reaction sequence 4.
Step 6: D-Glyceraldehyde 3-phosphate <=> Glycerone phosphate. Reaction R01015 (tpiA), as in step 5 of reaction sequence 4.
Step 7: Glycerone phosphate + D-Glyceraldehyde 3-phosphate <=> D-Fructose 1,6-bisphosphate. Reaction R01068 (fba), as in step 4 of reaction sequence 4.
Step 8: D-Fructose 1,6-bisphosphate <=> D-Fructose 6-phosphate. D-Fructose 1,6-bisphosphate + H2O <=> D-Fructose 6-phosphate + Orthophosphate (R00762, EC 3.1.3.11). Catalysed by fructose-1,6-bisphosphatase III: LCN94_10290.

## Reaction sequence 6
Step 1: D-Fructose 6-phosphate <=> D-Glucosamine 6-phosphate. L-Glutamine + D-Fructose 6-phosphate <=> L-Glutamate + D-Glucosamine 6-phosphate (R00768, EC 2.6.1.16). Catalysed by glutamine---fructose-6-phosphate transaminase (isomerizing): glmS (LCN94_08715).
Step 2: D-Glucosamine 6-phosphate <=> alpha-D-Glucosamine 1-phosphate. alpha-D-Glucosamine 1-phosphate <=> D-Glucosamine 6-phosphate (R02060, EC 5.4.2.10). Catalysed by phosphoglucosamine mutase: glmM (LCN94_03705).
Step 3: alpha-D-Glucosamine 1-phosphate <=> N-Acetyl-alpha-D-glucosamine 1-phosphate. Acetyl-CoA + alpha-D-Glucosamine 1-phosphate <=> CoA + N-Acetyl-alpha-D-glucosamine 1-phosphate (R05332, EC 2.3.1.157). Catalysed by bifunctional UDP-N-acetylglucosamine pyrophosphorylase / glucosamine-1-phosphate N-acetyltransferase: LCN94_10830.
Step 4: N-Acetyl-alpha-D-glucosamine 1-phosphate <=> UDP-N-acetyl-alpha-D-glucosamine. UTP + N-Acetyl-alpha-D-glucosamine 1-phosphate <=> Diphosphate + UDP-N-acetyl-alpha-D-glucosamine (R00416, EC 2.7.7.23). Catalysed by bifunctional UDP-N-acetylglucosamine pyrophosphorylase / glucosamine-1-phosphate N-acetyltransferase: LCN94_10830.
Step 5: UDP-N-acetyl-alpha-D-glucosamine <=> UDP-N-acetyl-3-(1-carboxyvinyl)-D-glucosamine. Phosphoenolpyruvate + UDP-N-acetyl-alpha-D-glucosamine <=> UDP-N-acetyl-3-(1-carboxyvinyl)-D-glucosamine + Orthophosphate (R00660, EC 2.5.1.7). Catalysed by UDP-N-acetylglucosamine 1-carboxyvinyltransferase: LCN94_07300.
Step 6: UDP-N-acetyl-3-(1-carboxyvinyl)-D-glucosamine <=> UDP-N-acetylmuramate. UDP-N-acetylmuramate + NAD+ <=> UDP-N-acetyl-3-(1-carboxyvinyl)-D-glucosamine + NADH + H+ (R03191, EC 1.3.1.98). Catalysed by UDP-N-acetylmuramate dehydrogenase: murB (LCN94_04045). Alternatively: UDP-N-acetylmuramate + NADP+ <=> UDP-N-acetyl-3-(1-carboxyvinyl)-D-glucosamine + NADPH + H+ (R03192, EC 1.3.1.98). Catalysed by UDP-N-acetylmuramate dehydrogenase: murB.

## Reaction sequence 7 (genes listed for only part of it)
Step 1: Chorismate <=> Anthranilate. Chorismate + Ammonia <=> Anthranilate + Pyruvate + H2O (R00985, EC 4.1.3.27). Catalysed by anthranilate synthase component I: trpE (LCN94_09810). Alternatively: Chorismate + L-Glutamine <=> Anthranilate + Pyruvate + L-Glutamate (R00986, EC 4.1.3.27). Catalysed by anthranilate synthase component I: trpE.
Step 2: Anthranilate <=> N-(5-Phospho-D-ribosyl)anthranilate. Reaction R01073.
Step 3: N-(5-Phospho-D-ribosyl)anthranilate <=> 1-(2-Carboxyphenylamino)-1-deoxy-D-ribulose 5-phosphate. Reaction R03509.
Step 4: 1-(2-Carboxyphenylamino)-1-deoxy-D-ribulose 5-phosphate <=> Indoleglycerol phosphate. 1-(2-Carboxyphenylamino)-1-deoxy-D-ribulose 5-phosphate <=> Indoleglycerol phosphate + CO2 + H2O (R03508, EC 4.1.1.48). Catalysed by indole-3-glycerol phosphate synthase: trpC (LCN94_09795).
Step 5: Indoleglycerol phosphate <=> L-Tryptophan. L-Serine + Indoleglycerol phosphate <=> L-Tryptophan + D-Glyceraldehyde 3-phosphate + H2O (R02722, EC 4.2.1.20). Catalysed by tryptophan synthase alpha chain: trpA (LCN94_09785).

## Reaction sequence 8 (genes listed for only part of it)
Step 1: L-Glutamate <=> N-Acetyl-L-glutamate. Acetyl-CoA + L-Glutamate <=> CoA + N-Acetyl-L-glutamate (R00259, EC 2.3.1.1). Catalysed by glutamate N-acetyltransferase / amino-acid N-acetyltransferase: argJ (LCN94_11250).
Step 2: N-Acetyl-L-glutamate <=> N-Acetyl-L-glutamate 5-phosphate. ATP + N-Acetyl-L-glutamate <=> ADP + N-Acetyl-L-glutamate 5-phosphate (R02649, EC 2.7.2.8). Catalysed by acetylglutamate kinase: argB (LCN94_11255).
Step 3: N-Acetyl-L-glutamate 5-phosphate <=> N-Acetyl-L-glutamate 5-semialdehyde. N-Acetyl-L-glutamate 5-semialdehyde + Orthophosphate + NADP+ <=> N-Acetyl-L-glutamate 5-phosphate + NADPH + H+ (R03443, EC 1.2.1.38). Catalysed by N-acetyl-gamma-glutamyl-phosphate reductase: argC (LCN94_11245).
Step 4: N-Acetyl-L-glutamate 5-semialdehyde <=> N-Acetylornithine. Reaction R02283.
Step 5: N-Acetylornithine <=> L-Ornithine. N-Acetylornithine + L-Glutamate <=> L-Ornithine + N-Acetyl-L-glutamate (R02282, EC 2.3.1.35). Catalysed by glutamate N-acetyltransferase / amino-acid N-acetyltransferase: argJ.

## Reaction sequence 9 (genes listed for only part of it)
Step 1: Oxaloacetate + Acetyl-CoA <=> Citrate. Citrate + CoA <=> Acetyl-CoA + H2O + Oxaloacetate (R00351, EC 2.3.3.5). Catalysed by 2-methylcitrate synthase: LCN94_09000.
Step 2: Citrate <=> Isocitrate. Reaction R01325 then R01900 or R01324.
Step 3: Isocitrate <=> 2-Oxoglutarate. Isocitrate + NADP+ <=> Oxalosuccinate + NADPH + H+ (R01899, EC 1.1.1.42). Catalysed by isocitrate dehydrogenase: LCN94_07280. Then: Oxalosuccinate <=> 2-Oxoglutarate + CO2 (R00268, EC 1.1.1.42). Catalysed by isocitrate dehydrogenase: LCN94_07280. Alternatively: Isocitrate + NADP+ <=> 2-Oxoglutarate + CO2 + NADPH + H+ (R00267, EC 1.1.1.42). Catalysed by isocitrate dehydrogenase: LCN94_07280.

## Reaction sequence 10 (genes listed for only part of it)
Step 1: Pantothenate <=> D-4'-Phosphopantothenate. Reaction R03018.
Step 2: D-4'-Phosphopantothenate <=> (R)-4'-Phosphopantothenoyl-L-cysteine. CTP + D-4'-Phosphopantothenate + L-Cysteine <=> CMP + Diphosphate + (R)-4'-Phosphopantothenoyl-L-cysteine (R04231, EC 6.3.2.5). Catalysed by phosphopantothenoylcysteine decarboxylase / phosphopantothenate---cysteine ligase: coaBC (LCN94_00795).
Step 3: (R)-4'-Phosphopantothenoyl-L-cysteine <=> Pantetheine 4'-phosphate. (R)-4'-Phosphopantothenoyl-L-cysteine <=> Pantetheine 4'-phosphate + CO2 (R03269, EC 4.1.1.36). Catalysed by phosphopantothenoylcysteine decarboxylase / phosphopantothenate---cysteine ligase: coaBC.
Step 4: Pantetheine 4'-phosphate <=> Dephospho-CoA. ATP + Pantetheine 4'-phosphate <=> Diphosphate + Dephospho-CoA (R03035, EC 2.7.7.3). Catalysed by pantetheine-phosphate adenylyltransferase: coaD (LCN94_02000).
Step 5: Dephospho-CoA <=> CoA. ATP + Dephospho-CoA <=> ADP + CoA (R00130, EC 2.7.1.24). Catalysed by dephospho-CoA kinase: coaE (LCN94_01305).

## Reaction sequence 11
Step 1: 3-Methyl-2-oxobutanoic acid + Acetyl-CoA <=> alpha-Isopropylmalate. alpha-Isopropylmalate + CoA <=> Acetyl-CoA + 3-Methyl-2-oxobutanoic acid + H2O (R01213, EC 2.3.3.13). Catalysed by 2-isopropylmalate synthase: leuA (LCN94_10555).
Step 2: alpha-Isopropylmalate => (2R,3S)-3-Isopropylmalate. alpha-Isopropylmalate <=> 2-Isopropylmaleate + H2O (R03968, EC 4.2.1.33). Catalysed by 3-isopropylmalate/(R)-2-methylmalate dehydratase large subunit: leuC (LCN94_01970); 3-isopropylmalate/(R)-2-methylmalate dehydratase small subunit: leuD (LCN94_01975). Then: (2R,3S)-3-Isopropylmalate <=> 2-Isopropylmaleate + H2O (R04001, EC 4.2.1.33). Catalysed by 3-isopropylmalate/(R)-2-methylmalate dehydratase large subunit: leuC; 3-isopropylmalate/(R)-2-methylmalate dehydratase small subunit: leuD.
Step 3: (2R,3S)-3-Isopropylmalate <=> 4-Methyl-2-oxopentanoate. (2R,3S)-3-Isopropylmalate + NAD+ <=> (2S)-2-Isopropyl-3-oxosuccinate + NADH + H+ (R04426, EC 1.1.1.85). Catalysed by 3-isopropylmalate dehydrogenase: leuB (LCN94_04280). Then: 4-Methyl-2-oxopentanoate + CO2 <=> (2S)-2-Isopropyl-3-oxosuccinate (R01652). Non-enzymatic.

## Reaction sequence 12 (genes listed for only part of it)
Step 1: D-Galactose <=> alpha-D-Galactose. Reaction R10619.
Step 2: alpha-D-Galactose <=> alpha-D-Galactose 1-phosphate. ATP + alpha-D-Galactose <=> ADP + alpha-D-Galactose 1-phosphate (R01092, EC 2.7.1.6). Catalysed by galactokinase: LCN94_07805.
Step 3: alpha-D-Galactose 1-phosphate + UDP-glucose <=> UDP-alpha-D-galactose + D-Glucose 1-phosphate. UDP-glucose + alpha-D-Galactose 1-phosphate <=> D-Glucose 1-phosphate + UDP-alpha-D-galactose (R00955, EC 2.7.7.12). Catalysed by UDPglucose--hexose-1-phosphate uridylyltransferase: galT (LCN94_07795).
Step 4: UDP-alpha-D-galactose <=> UDP-glucose. UDP-glucose <=> UDP-alpha-D-galactose (R00291, EC 5.1.3.2). Catalysed by UDP-glucose 4-epimerase: galE (LCN94_07800), galE (LCN94_08570).

## Reaction sequence 13 (genes listed for only part of it)
Step 1: D-Glucose 1-phosphate <=> UDP-glucose. UTP + D-Glucose 1-phosphate <=> Diphosphate + UDP-glucose (R00289, EC 2.7.7.9). Catalysed by UTP--glucose-1-phosphate uridylyltransferase: galU (LCN94_06695).
Step 2: UDP-glucose <=> Amylose. Reaction R00292.
Step 3: From the substrate of step 1: D-Glucose 1-phosphate <=> ADP-glucose. Reaction R00948.
Step 4: ADP-glucose <=> Amylose. ADP-glucose + Amylose <=> ADP + Amylose (R02421, EC 2.4.1.21). Catalysed by starch synthase: glgA (LCN94_02125).
Step 5: Amylose <=> Starch (R02110, EC 2.4.1.18). Catalysed by 1,4-alpha-glucan branching enzyme: glgB (LCN94_01765), glgB (LCN94_02140).

## Reaction sequence 14 (genes listed for only part of it)
Step 1: L-Glutamate <=> L-Glutamyl 5-phosphate. ATP + L-Glutamate <=> ADP + L-Glutamyl 5-phosphate (R00239, EC 2.7.2.11). Catalysed by glutamate 5-kinase: proB (LCN94_11510).
Step 2: L-Glutamyl 5-phosphate <=> L-Glutamate 5-semialdehyde. Reaction R03313.
Step 3: L-Glutamate 5-semialdehyde <=> (S)-1-Pyrroline-5-carboxylate. L-Glutamate 5-semialdehyde <=> (S)-1-Pyrroline-5-carboxylate + H2O (R03314). Non-enzymatic.
Step 4: (S)-1-Pyrroline-5-carboxylate <=> L-Proline. L-Proline + NADP+ <=> (S)-1-Pyrroline-5-carboxylate + NADPH + H+ (R01251, EC 1.5.1.2). Catalysed by pyrroline-5-carboxylate reductase: proC (LCN94_06820).

Name of this pathway: Metabolic pathways - Ruminococcus sp. FMB-CY1
KEGG pathway ruc01100
Class: Pathway map
